Biosynthesis of cofactors - Terriglobus albidus
KEGG pathway talb01240
Organism: Terriglobus albidus (Prokaryotes > Bacteria > Acidobacteriota > Terriglobus)
Genes are placed on KEGG's reference pathway by orthology. The organism may not use every step.
Class: Pathway map

Heme biosynthesis, bacteria, glutamyl-tRNA => coproporphyrin III => heme (module M00926, complete in this genome)
1. L-Glutamyl-tRNA(Glu) => (S)-4-Amino-5-oxopentanoate. L-Glutamyl-tRNA(Glu) + NADPH + H+ <=> (S)-4-Amino-5-oxopentanoate + tRNA(Glu) + NADP+ (R04109, EC 1.2.1.70). Catalysed by glutamyl-tRNA reductase: FTW19_19075.
2. (S)-4-Amino-5-oxopentanoate => 5-Aminolevulinate. 5-Aminolevulinate <=> (S)-4-Amino-5-oxopentanoate (R02272, EC 5.4.3.8). Catalysed by glutamate-1-semialdehyde 2,1-aminomutase: hemL (FTW19_04940).
3. 5-Aminolevulinate => Porphobilinogen. 2 5-Aminolevulinate <=> Porphobilinogen + 2 H2O (R00036, EC 4.2.1.24). Catalysed by porphobilinogen synthase: hemB (FTW19_03260).
4. Porphobilinogen => Hydroxymethylbilane. 4 Porphobilinogen + H2O <=> Hydroxymethylbilane + 4 Ammonia (R00084, EC 2.5.1.61). Catalysed by hydroxymethylbilane synthase: hemC (FTW19_19070).
5. Hydroxymethylbilane => Uroporphyrinogen III. Hydroxymethylbilane <=> Uroporphyrinogen III + H2O (R03165, EC 4.2.1.75). Catalysed by uroporphyrinogen-III synthase: FTW19_05130, FTW19_19065.
6. Uroporphyrinogen III => Coproporphyrinogen III. Uroporphyrinogen III <=> Coproporphyrinogen III + 4 CO2 (R03197, EC 4.1.1.37). Catalysed by uroporphyrinogen decarboxylase: hemE (FTW19_06815).
7. Coproporphyrinogen III => Coproporphyrin III. Coproporphyrinogen III + 3 Oxygen <=> Coproporphyrin III + 3 Hydrogen peroxide (R04178, EC 1.3.3.15). Catalysed by protoporphyrinogen/coproporphyrinogen III oxidase: hemG (FTW19_06710).
8. Coproporphyrin III => Fe-coproporphyrin III. Fe-coproporphyrin III + 2 H+ <=> Coproporphyrin III + Fe2+ (R11329, EC 4.99.1.9). Catalysed by protoporphyrin/coproporphyrin ferrochelatase: hemH (FTW19_06810).
9. Fe-coproporphyrin III => Heme. Fe-coproporphyrin III + 2 Hydrogen peroxide <=> Heme + 2 CO2 + 4 H2O (R11522, EC 1.3.98.5). Catalysed by hydrogen peroxide-dependent heme synthase: FTW19_20935.

Pyrimidine ribonucleotide biosynthesis, UMP => UDP/UTP,CDP/CTP (module M00052, complete in this genome)
1. UMP <=> UDP. ATP + UMP <=> ADP + UDP (R00158, EC 2.7.4.22). Catalysed by uridylate kinase: FTW19_24150.
2. UDP <=> UTP. ATP + UDP <=> ADP + UTP (R00156, EC 2.7.4.6). Catalysed by nucleoside-diphosphate kinase: FTW19_24080.
3. UTP => CTP. ATP + UTP + Ammonia <=> ADP + Orthophosphate + CTP (R00571, EC 6.3.4.2). Catalysed by CTP synthase: FTW19_00955. Alternatively: ATP + UTP + L-Glutamine + H2O <=> ADP + Orthophosphate + CTP + L-Glutamate (R00573, EC 6.3.4.2). Catalysed by CTP synthase: FTW19_00955.
4. CTP <=> CDP. ATP + CDP <=> ADP + CTP (R00570, EC 2.7.4.6). Catalysed by nucleoside-diphosphate kinase: FTW19_24080.

NAD biosynthesis, aspartate => quinolinate => NAD (module M00115, complete in this genome)
1. L-Aspartate => Iminoaspartate. L-Aspartate + Oxygen <=> Iminoaspartate + Hydrogen peroxide (R00481, EC 1.4.3.16). Catalysed by L-aspartate oxidase: nadB (FTW19_06360).
2. Iminoaspartate => Quinolinate. Quinolinate + 2 H2O + Orthophosphate <=> Iminoaspartate + Glycerone phosphate (R04292, EC 2.5.1.72). Catalysed by quinolinate synthase: nadA (FTW19_06385).
3. Quinolinate => Nicotinate D-ribonucleotide. Nicotinate D-ribonucleotide + Diphosphate + CO2 <=> Quinolinate + 5-Phospho-alpha-D-ribose 1-diphosphate (R03348, EC 2.4.2.19). Catalysed by nicotinate-nucleotide pyrophosphorylase (carboxylating): nadC (FTW19_25125).
4. Nicotinate D-ribonucleotide => Deamino-NAD+. ATP + Nicotinate D-ribonucleotide <=> Diphosphate + Deamino-NAD+ (R03005, EC 2.7.7.18). Catalysed by nicotinate-nucleotide adenylyltransferase: nadD (FTW19_02870).
5. Deamino-NAD+ => NAD+. ATP + Deamino-NAD+ + L-Glutamine + H2O <=> AMP + Diphosphate + NAD+ + L-Glutamate (R00257, EC 6.3.5.1). Catalysed by NAD+ synthase (glutamine-hydrolysing): FTW19_16685.

Coenzyme A biosynthesis, pantothenate => CoA (module M00120, complete in this genome)
1. Pantothenate => D-4'-Phosphopantothenate. ATP + Pantothenate <=> ADP + D-4'-Phosphopantothenate (R03018, EC 2.7.1.33). Catalysed by type III pantothenate kinase: FTW19_25115.
2. D-4'-Phosphopantothenate => (R)-4'-Phosphopantothenoyl-L-cysteine. CTP + D-4'-Phosphopantothenate + L-Cysteine <=> CMP + Diphosphate + (R)-4'-Phosphopantothenoyl-L-cysteine (R04231, EC 6.3.2.5). Catalysed by phosphopantothenoylcysteine decarboxylase / phosphopantothenate---cysteine ligase: coaBC (FTW19_05905).
3. (R)-4'-Phosphopantothenoyl-L-cysteine => Pantetheine 4'-phosphate. (R)-4'-Phosphopantothenoyl-L-cysteine <=> Pantetheine 4'-phosphate + CO2 (R03269, EC 4.1.1.36). Catalysed by phosphopantothenoylcysteine decarboxylase / phosphopantothenate---cysteine ligase: coaBC.
4. Pantetheine 4'-phosphate => Dephospho-CoA. ATP + Pantetheine 4'-phosphate <=> Diphosphate + Dephospho-CoA (R03035, EC 2.7.7.3). Catalysed by pantetheine-phosphate adenylyltransferase: coaD (FTW19_19040).
5. Dephospho-CoA => CoA. ATP + Dephospho-CoA <=> ADP + CoA (R00130, EC 2.7.1.24). Catalysed by dephospho-CoA kinase: FTW19_04985.

Adenine ribonucleotide biosynthesis, IMP => ADP,ATP (module M00049, complete in this genome)
1. IMP => N6-(1,2-Dicarboxyethyl)-AMP. GTP + IMP + L-Aspartate <=> GDP + Orthophosphate + N6-(1,2-Dicarboxyethyl)-AMP (R01135, EC 6.3.4.4). Catalysed by adenylosuccinate synthase: FTW19_02670.
2. N6-(1,2-Dicarboxyethyl)-AMP => AMP. N6-(1,2-Dicarboxyethyl)-AMP <=> Fumarate + AMP (R01083, EC 4.3.2.2). Catalysed by adenylosuccinate lyase: FTW19_17005.
3. AMP => ADP. ATP + AMP <=> 2 ADP (R00127, EC 2.7.4.3). Catalysed by adenylate kinase: FTW19_16070.
4. ADP => ATP. ATP + NDP <=> ADP + Nucleoside triphosphate (R00331, EC 2.7.4.6). Catalysed by nucleoside-diphosphate kinase: FTW19_24080.

Lipoic acid biosynthesis, plants and bacteria, octanoyl-ACP => dihydrolipoyl-E2/H (module M00881, complete in this genome)
1. Octanoyl-[acp] => [Lipoyl-carrier protein E2]-N6-octanoyl-L-lysine. Octanoyl-[acp] + Lipoyl-carrier protein E2 <=> [Lipoyl-carrier protein E2]-N6-octanoyl-L-lysine + Acyl-carrier protein (R12427, EC 2.3.1.181). Catalysed by lipoyl(octanoyl) transferase: lipB (FTW19_03300).
2. [Lipoyl-carrier protein E2]-N6-octanoyl-L-lysine => Enzyme N6-(dihydrolipoyl)lysine. [Lipoyl-carrier protein E2]-N6-octanoyl-L-lysine + [Fe-S] cluster scaffold protein carrying a [4Fe-4S]2+ cluster + 2 S-Adenosyl-L-methionine + 2 Reduced [2Fe-2S] ferredoxin + 8 H+ <=> Enzyme N6-(dihydrolipoyl)lysine + [Fe-S] cluster scaffold protein + 2 Hydrogen sulfide + 4 Fe2+ + 2 L-Methionine + 2 5'-Deoxyadenosine + 2 Oxidized [2Fe-2S] ferredoxin (R12423, EC 2.8.1.8). Catalysed by lipoyl synthase: lipA (FTW19_18990).
3. From the substrate of step 1: Octanoyl-[acp] => [Glycine cleavage system H]-N6-octanoyl-L-lysine. Octanoyl-[acp] + Glycine cleavage system H <=> [Glycine cleavage system H]-N6-octanoyl-L-lysine + Acyl-carrier protein (R12428, EC 2.3.1.181). Catalysed by lipoyl(octanoyl) transferase: lipB.
4. [Glycine cleavage system H]-N6-octanoyl-L-lysine => Dihydrolipoylprotein. [Glycine cleavage system H]-N6-octanoyl-L-lysine + [Fe-S] cluster scaffold protein carrying a [4Fe-4S]2+ cluster + 2 S-Adenosyl-L-methionine + 2 Reduced [2Fe-2S] ferredoxin + 8 H+ <=> Dihydrolipoylprotein + [Fe-S] cluster scaffold protein + 2 Hydrogen sulfide + 4 Fe2+ + 2 L-Methionine + 2 5'-Deoxyadenosine + 2 Oxidized [2Fe-2S] ferredoxin (R12424, EC 2.8.1.8). Catalysed by lipoyl synthase: lipA.

Heme biosynthesis, plants and bacteria, glutamate => heme (module M00121, partly present)
1. L-Glutamate => L-Glutamyl-tRNA(Glu). tRNA(Glu) + L-Glutamate + ATP <=> L-Glutamyl-tRNA(Glu) + Diphosphate + AMP (R05578, EC 6.1.1.17). Catalysed by glutamyl-tRNA synthetase: FTW19_24410, FTW19_25620.
2. L-Glutamyl-tRNA(Glu) => (S)-4-Amino-5-oxopentanoate. Reaction R04109 (FTW19_19075), as in step 1 of module M00926.
3. (S)-4-Amino-5-oxopentanoate => 5-Aminolevulinate. Reaction R02272 (hemL), as in step 2 of module M00926.
4. 5-Aminolevulinate => Porphobilinogen. Reaction R00036 (hemB), as in step 3 of module M00926.
5. Porphobilinogen => Hydroxymethylbilane. Reaction R00084 (hemC), as in step 4 of module M00926.
6. Hydroxymethylbilane => Uroporphyrinogen III. Reaction R03165 (FTW19_05130, FTW19_19065), as in step 5 of module M00926.
7. Uroporphyrinogen III => Coproporphyrinogen III. Reaction R03197 (hemE), as in step 6 of module M00926.
8. Coproporphyrinogen III => Protoporphyrinogen IX. Reaction R03220 or R06895. No gene is listed for this step.
9. Protoporphyrinogen IX => Protoporphyrin. Protoporphyrinogen IX + 3 Oxygen <=> Protoporphyrin + 3 Hydrogen peroxide (R03222, EC 1.3.3.4). Catalysed by protoporphyrinogen/coproporphyrinogen III oxidase: hemG.
10. Protoporphyrin => Heme. Protoporphyrin + Fe2+ <=> Heme + 2 H+ (R00310, EC 4.98.1.1). Catalysed by protoporphyrin/coproporphyrin ferrochelatase: hemH.

Riboflavin biosynthesis, plants and bacteria, GTP => riboflavin/FMN/FAD (module M00125, partly present)
1. GTP => 2,5-Diamino-6-(5-phospho-D-ribosylamino)pyrimidin-4(3H)-one. GTP + 4 H2O <=> Formate + 2,5-Diamino-6-(5-phospho-D-ribosylamino)pyrimidin-4(3H)-one + 2 Orthophosphate (R00425, EC 3.5.4.25). Catalysed by GTP cyclohydrolase II: ribA (FTW19_14855); 3,4-dihydroxy 2-butanone 4-phosphate synthase / GTP cyclohydrolase II: ribB (FTW19_15200).
2. 2,5-Diamino-6-(5-phospho-D-ribosylamino)pyrimidin-4(3H)-one => 5-Amino-6-(5'-phosphoribosylamino)uracil. 2,5-Diamino-6-(5-phospho-D-ribosylamino)pyrimidin-4(3H)-one + H2O <=> 5-Amino-6-(5'-phosphoribosylamino)uracil + Ammonia (R03459, EC 3.5.4.26). Catalysed by diaminohydroxyphosphoribosylaminopyrimidine deaminase / 5-amino-6-(5-phosphoribosylamino)uracil reductase: ribD (FTW19_12165).
3. 5-Amino-6-(5'-phosphoribosylamino)uracil => 5-Amino-6-(5'-phospho-D-ribitylamino)uracil. 5-Amino-6-(5'-phospho-D-ribitylamino)uracil + NADP+ <=> 5-Amino-6-(5'-phosphoribosylamino)uracil + NADPH + H+ (R03458, EC 1.1.1.193). Catalysed by diaminohydroxyphosphoribosylaminopyrimidine deaminase / 5-amino-6-(5-phosphoribosylamino)uracil reductase: ribD.
4. 5-Amino-6-(5'-phospho-D-ribitylamino)uracil => 5-Amino-6-(1-D-ribitylamino)uracil. Reaction R07280. No gene is listed for this step.
5. New starting compound: D-Ribulose 5-phosphate => L-3,4-Dihydroxybutan-2-one 4-phosphate. D-Ribulose 5-phosphate <=> L-3,4-Dihydroxybutan-2-one 4-phosphate + Formate (R07281, EC 4.1.99.12). Catalysed by 3,4-dihydroxy 2-butanone 4-phosphate synthase / GTP cyclohydrolase II: ribB.
6. 5-Amino-6-(1-D-ribitylamino)uracil + L-3,4-Dihydroxybutan-2-one 4-phosphate => 6,7-Dimethyl-8-(D-ribityl)lumazine. 5-Amino-6-(1-D-ribitylamino)uracil + L-3,4-Dihydroxybutan-2-one 4-phosphate <=> 6,7-Dimethyl-8-(D-ribityl)lumazine + 2 H2O + Orthophosphate (R04457, EC 2.5.1.78). Catalysed by 6,7-dimethyl-8-ribityllumazine synthase: FTW19_16225.
7. 6,7-Dimethyl-8-(D-ribityl)lumazine => Riboflavin. 2 6,7-Dimethyl-8-(D-ribityl)lumazine <=> Riboflavin + 5-Amino-6-(1-D-ribitylamino)uracil (R00066, EC 2.5.1.9). Catalysed by riboflavin synthase: FTW19_12155.
8. Riboflavin => FMN. ATP + Riboflavin <=> ADP + FMN (R00549, EC 2.7.1.26). Catalysed by riboflavin kinase / FMN adenylyltransferase: FTW19_18850.
9. FMN => FAD. ATP + FMN <=> Diphosphate + FAD (R00161, EC 2.7.7.2). Catalysed by riboflavin kinase / FMN adenylyltransferase: FTW19_18850.

Pimeloyl-ACP biosynthesis, BioC-BioH pathway, malonyl-ACP => pimeloyl-ACP (module M00572, partly present)
1. Malonyl-[acyl-carrier protein] => Malonyl-[acp] methyl ester. Reaction R09543. No gene is listed for this step.
2. Malonyl-[acp] methyl ester => 3-Ketoglutaryl-[acp] methyl ester. Malonyl-[acp] methyl ester + Malonyl-[acyl-carrier protein] <=> 3-Ketoglutaryl-[acp] methyl ester + CO2 + Acyl-carrier protein (R10115, EC 2.3.1.179). Catalysed by 3-oxoacyl-[acyl-carrier-protein] synthase II: fabF (FTW19_04755).
3. 3-Ketoglutaryl-[acp] methyl ester => 3-Hydroxyglutaryl-[acp] methyl ester. 3-Ketoglutaryl-[acp] methyl ester + NADPH + H+ <=> 3-Hydroxyglutaryl-[acp] methyl ester + NADP+ (R10116, EC 1.1.1.100). Catalysed by 3-oxoacyl-[acyl-carrier protein] reductase: FTW19_00420, FTW19_07045, FTW19_08085, FTW19_12295, FTW19_12375, FTW19_20160, FTW19_20765, fabG (FTW19_20795), FTW19_21250, FTW19_22645, FTW19_23850.
4. 3-Hydroxyglutaryl-[acp] methyl ester => Enoylglutaryl-[acp] methyl ester. 3-Hydroxyglutaryl-[acp] methyl ester <=> Enoylglutaryl-[acp] methyl ester + H2O (R10117, EC 4.2.1.59). Catalysed by 3-hydroxyacyl-[acyl-carrier-protein] dehydratase: fabZ (FTW19_00430).
5. Enoylglutaryl-[acp] methyl ester => Glutaryl-[acp] methyl ester. Enoylglutaryl-[acp] methyl ester + NADPH + H+ <=> Glutaryl-[acp] methyl ester + NADP+ (R10118, EC 1.3.1.10). Catalysed by enoyl-[acyl-carrier protein] reductase I: FTW19_24460.
6. Glutaryl-[acp] methyl ester => 3-Ketopimeloyl-[acp] methyl ester. Glutaryl-[acp] methyl ester + Malonyl-[acyl-carrier protein] <=> 3-Ketopimeloyl-[acp] methyl ester + CO2 + Acyl-carrier protein (R10119, EC 2.3.1.179). Catalysed by 3-oxoacyl-[acyl-carrier-protein] synthase II: fabF.
7. 3-Ketopimeloyl-[acp] methyl ester => 3-Hydroxypimeloyl-[acp] methyl ester. 3-Ketopimeloyl-[acp] methyl ester + NADPH + H+ <=> 3-Hydroxypimeloyl-[acp] methyl ester + NADP+ (R10120, EC 1.1.1.100). Catalysed by 3-oxoacyl-[acyl-carrier protein] reductase: FTW19_00420, FTW19_07045, FTW19_08085, FTW19_12295, FTW19_12375, FTW19_20160, FTW19_20765, fabG, FTW19_21250, FTW19_22645, FTW19_23850.
8. 3-Hydroxypimeloyl-[acp] methyl ester => Enoylpimeloyl-[acp] methyl ester. 3-Hydroxypimeloyl-[acp] methyl ester <=> Enoylpimeloyl-[acp] methyl ester + H2O (R10121, EC 4.2.1.59). Catalysed by 3-hydroxyacyl-[acyl-carrier-protein] dehydratase: fabZ.
9. Enoylpimeloyl-[acp] methyl ester => Pimeloyl-[acyl-carrier protein] methyl ester. Enoylpimeloyl-[acp] methyl ester + NADPH + H+ <=> Pimeloyl-[acyl-carrier protein] methyl ester + NADP+ (R10122, EC 1.3.1.10). Catalysed by enoyl-[acyl-carrier protein] reductase I: FTW19_24460.
10. Pimeloyl-[acyl-carrier protein] methyl ester => Pimeloyl-[acyl-carrier protein]. Reaction R09725. No gene is listed for this step.

Siroheme biosynthesis, glutamyl-tRNA => siroheme (module M00846, partly present)
1. L-Glutamyl-tRNA(Glu) => (S)-4-Amino-5-oxopentanoate. Reaction R04109 (FTW19_19075), as in step 1 of module M00926.
2. (S)-4-Amino-5-oxopentanoate => 5-Aminolevulinate. Reaction R02272 (hemL), as in step 2 of module M00926.
3. 5-Aminolevulinate => Porphobilinogen. Reaction R00036 (hemB), as in step 3 of module M00926.
4. Porphobilinogen => Hydroxymethylbilane. Reaction R00084 (hemC), as in step 4 of module M00926.
5. Hydroxymethylbilane => Uroporphyrinogen III. Reaction R03165 (FTW19_05130, FTW19_19065), as in step 5 of module M00926.
6. Uroporphyrinogen III => Precorrin 2. 2 S-Adenosyl-L-methionine + Uroporphyrinogen III <=> 2 S-Adenosyl-L-homocysteine + Precorrin 2 (R03194, EC 2.1.1.107). Catalysed by uroporphyrin-III C-methyltransferase: cobA (FTW19_12930).
7. Precorrin 2 => Sirohydrochlorin. Precorrin 2 + NAD+ <=> Sirohydrochlorin + NADH + H+ (R03947, EC 1.3.1.76). Catalysed by precorrin-2 dehydrogenase: FTW19_12925.
8. Sirohydrochlorin => Siroheme. Reaction R02864. No gene is listed for this step.

De novo pyrimidine biosynthesis, glutamine (+ PRPP) => UMP (module M00051, partly present)
1. L-Glutamine => Carbamoyl phosphate. 2 ATP + L-Glutamine + HCO3- + H2O <=> 2 ADP + Orthophosphate + L-Glutamate + Carbamoyl phosphate (R00575, EC 6.3.5.5). Catalysed by carbamoyl-phosphate synthase large subunit: carB (FTW19_14720); carbamoyl-phosphate synthase small subunit: carA (FTW19_14710).
2. Carbamoyl phosphate => N-Carbamoyl-L-aspartate. Carbamoyl phosphate + L-Aspartate <=> Orthophosphate + N-Carbamoyl-L-aspartate (R01397, EC 2.1.3.2). Catalysed by aspartate carbamoyltransferase catalytic subunit: FTW19_25520.
3. N-Carbamoyl-L-aspartate => (S)-Dihydroorotate. (S)-Dihydroorotate + H2O <=> N-Carbamoyl-L-aspartate (R01993, EC 3.5.2.3). Catalysed by dihydroorotase: FTW19_05075, FTW19_25525.
4. (S)-Dihydroorotate => Orotate. (S)-Dihydroorotate + NAD+ <=> Orotate + H+ + NADH (R01869, EC 1.3.1.14). Catalysed by dihydroorotate dehydrogenase (NAD+) catalytic subunit: FTW19_08375.
5. Orotate + 5-Phospho-alpha-D-ribose 1-diphosphate => Orotidine 5'-phosphate. Orotidine 5'-phosphate + Diphosphate <=> Orotate + 5-Phospho-alpha-D-ribose 1-diphosphate (R01870, EC 2.4.2.10). Catalysed by orotate phosphoribosyltransferase: pyrE (FTW19_12495).
6. Orotidine 5'-phosphate => UMP. Orotidine 5'-phosphate <=> UMP + CO2 (R00965, EC 4.1.1.23). Catalysed by orotidine-5'-phosphate decarboxylase: pyrF (FTW19_14820).

Thiamine biosynthesis, prokaryotes, AIR (+ DXP/glycine) => TMP/TPP (module M00895, partly present)
1. Sulfur-carrier protein => Adenylyl-[sulfur-carrier protein]. Reaction R07459. No gene is listed for this step.
2. Adenylyl-[sulfur-carrier protein] => Thiocarboxy-[sulfur-carrier protein]. Reaction R07461. No gene is listed for this step.
3. New starting compound: Glycine => Iminoglycine. Glycine + Oxygen <=> Iminoglycine + Hydrogen peroxide (R07463, EC 1.4.3.19). Catalysed by glycine oxidase: FTW19_06670.
4. 1-Deoxy-D-xylulose 5-phosphate + Iminoglycine + Thiocarboxy-[sulfur-carrier protein] => 2-[(2R,5Z)-2-Carboxy-4-methylthiazol-5(2H)-ylidene]ethyl phosphate. 1-Deoxy-D-xylulose 5-phosphate + Iminoglycine + Thiocarboxy-[sulfur-carrier protein] <=> 2-[(2R,5Z)-2-Carboxy-4-methylthiazol-5(2H)-ylidene]ethyl phosphate + Sulfur-carrier protein + 2 H2O (R10247, EC 2.8.1.10). Catalysed by thiazole synthase: FTW19_15535.
5. 2-[(2R,5Z)-2-Carboxy-4-methylthiazol-5(2H)-ylidene]ethyl phosphate => 2-(2-Carboxy-4-methylthiazol-5-yl)ethyl phosphate. Reaction R09977. No gene is listed for this step.
6. New starting compound: Aminoimidazole ribotide => 4-Amino-2-methyl-5-(phosphooxymethyl)pyrimidine. Aminoimidazole ribotide + S-Adenosyl-L-methionine <=> 4-Amino-2-methyl-5-(phosphooxymethyl)pyrimidine + 5'-Deoxyadenosine + L-Methionine + Formate + CO (R03472, EC 4.1.99.17). Catalysed by phosphomethylpyrimidine synthase: thiC (FTW19_12455).
7. 4-Amino-2-methyl-5-(phosphooxymethyl)pyrimidine => 4-Amino-5-hydroxymethyl-2-methylpyrimidine diphosphate. ATP + 4-Amino-2-methyl-5-(phosphooxymethyl)pyrimidine <=> ADP + 4-Amino-5-hydroxymethyl-2-methylpyrimidine diphosphate (R04509, EC 2.7.4.7). Catalysed by hydroxymethylpyrimidine/phosphomethylpyrimidine kinase: thiD (FTW19_14830).
8. 4-Amino-5-hydroxymethyl-2-methylpyrimidine diphosphate + 2-(2-Carboxy-4-methylthiazol-5-yl)ethyl phosphate => Thiamin monophosphate. 4-Amino-5-hydroxymethyl-2-methylpyrimidine diphosphate + 2-(2-Carboxy-4-methylthiazol-5-yl)ethyl phosphate <=> Thiamin monophosphate + Diphosphate + CO2 (R10712, EC 2.5.1.3). Catalysed by thiamine-phosphate pyrophosphorylase: thiE (FTW19_15295).
9. Thiamin monophosphate => Thiamin diphosphate. ATP + Thiamin monophosphate <=> ADP + Thiamin diphosphate (R00617, EC 2.7.4.16). Catalysed by thiamine-monophosphate kinase: thiL (FTW19_20265).

Menaquinone biosynthesis, futalosine pathway (module M00930, partly present)
1. Chorismate => 3-[(1-Carboxyvinyl)oxy]benzoate. Chorismate <=> 3-[(1-Carboxyvinyl)oxy]benzoate + H2O (R10666, EC 4.2.1.151). Catalysed by chorismate dehydratase: FTW19_11390.
2. 3-[(1-Carboxyvinyl)oxy]benzoate => 6-Amino-6-deoxyfutalosine. S-Adenosyl-L-methionine + 3-[(1-Carboxyvinyl)oxy]benzoate + H2O <=> 6-Amino-6-deoxyfutalosine + L-Methionine + HCO3- (R10667, EC 2.5.1.120). Catalysed by aminodeoxyfutalosine synthase: mqnE (FTW19_14115).
3. 6-Amino-6-deoxyfutalosine => Futalosine. 6-Amino-6-deoxyfutalosine + H2O <=> Futalosine + Ammonia (R10695, EC 3.5.4.40). Catalysed by aminodeoxyfutalosine deaminase: add (FTW19_06895).
4. Futalosine => Dehypoxanthine futalosine. Reaction R08587. No gene is listed for this step.
5. Dehypoxanthine futalosine => Cyclic dehypoxanthine futalosine. Dehypoxanthine futalosine + S-Adenosyl-L-methionine <=> Cyclic dehypoxanthine futalosine + 5'-Deoxyadenosine + L-Methionine (R08588, EC 1.21.98.1). Catalysed by cyclic dehypoxanthinyl futalosine synthase: mqnC (FTW19_07255).
6. Cyclic dehypoxanthine futalosine => 1,4-Dihydroxy-6-naphthoate. Cyclic dehypoxanthine futalosine <=> 1,4-Dihydroxy-6-naphthoate + Glycerone (R08589, EC 4.1.99.29). Catalysed by 5,8-dihydroxy-2-naphthoate synthase: FTW19_14030.

Ascorbate biosynthesis, animals, glucose-1P => ascorbate (module M00129, partly present)
1. D-Glucose 1-phosphate => UDP-glucose. UTP + D-Glucose 1-phosphate <=> Diphosphate + UDP-glucose (R00289, EC 2.7.7.9). Catalysed by UTP--glucose-1-phosphate uridylyltransferase: galU (FTW19_04875).
2. UDP-glucose => UDP-glucuronate. UDP-glucose + H2O + 2 NAD+ <=> UDP-glucuronate + 2 NADH + 2 H+ (R00286, EC 1.1.1.22). Catalysed by UDPglucose 6-dehydrogenase: FTW19_16930.
3. UDP-glucuronate => beta-D-Glucuronoside. Reaction R01383. No gene is listed for this step.
4. beta-D-Glucuronoside => D-Glucuronate. H2O + beta-D-Glucuronoside <=> D-Glucuronate + Alcohol (R01478, EC 3.2.1.31). Catalysed by beta-glucuronidase: FTW19_15020.
5. D-Glucuronate => L-Gulonate. Reaction R01481. No gene is listed for this step.
6. L-Gulonate => L-Gulono-1,4-lactone. L-Gulono-1,4-lactone + H2O <=> L-Gulonate (R02933, EC 3.1.1.17). Catalysed by gluconolactonase: FTW19_13670, FTW19_21210.
7. L-Gulono-1,4-lactone => Ascorbate. Reaction R03184 then R00647 or R10053. No gene is listed for this step.

C1-unit interconversion, prokaryotes (module M00140, partly present)
1. Tetrahydrofolate => 5,10-Methylenetetrahydrofolate. 5,10-Methylenetetrahydrofolate + Glycine + H2O <=> Tetrahydrofolate + L-Serine (R00945, EC 2.1.2.1). Catalysed by glycine hydroxymethyltransferase: FTW19_02695.
2. 5,10-Methylenetetrahydrofolate <=> 5,10-Methenyltetrahydrofolate. 5,10-Methylenetetrahydrofolate + NADP+ <=> 5,10-Methenyltetrahydrofolate + NADPH (R01220, EC 1.5.1.5). Catalysed by methylenetetrahydrofolate dehydrogenase (NADP+) / methenyltetrahydrofolate cyclohydrolase: FTW19_04990.
3. 5,10-Methenyltetrahydrofolate <=> 10-Formyltetrahydrofolate. 5,10-Methenyltetrahydrofolate + H2O <=> 10-Formyltetrahydrofolate + H+ (R01655, EC 3.5.4.9). Catalysed by methylenetetrahydrofolate dehydrogenase (NADP+) / methenyltetrahydrofolate cyclohydrolase: FTW19_04990.
4. 10-Formyltetrahydrofolate => Tetrahydrofolate. Reaction R00943. No gene is listed for this step.

Pantothenate biosynthesis, valine/L-aspartate => pantothenate (module M00119, partly present)
1. L-Valine <=> 3-Methyl-2-oxobutanoic acid. L-Valine + 2-Oxoglutarate <=> 3-Methyl-2-oxobutanoic acid + L-Glutamate (R01214, EC 2.6.1.42). Catalysed by branched-chain amino acid aminotransferase: FTW19_24190.
2. 3-Methyl-2-oxobutanoic acid => 2-Dehydropantoate. 5,10-Methylenetetrahydrofolate + 3-Methyl-2-oxobutanoic acid + H2O <=> Tetrahydrofolate + 2-Dehydropantoate (R01226, EC 2.1.2.11). Catalysed by 3-methyl-2-oxobutanoate hydroxymethyltransferase: panB (FTW19_05915).
3. 2-Dehydropantoate => (R)-Pantoate. Reaction R02472. No gene is listed for this step.
4. New starting compound: L-Aspartate => beta-Alanine. Reaction R00489. No gene is listed for this step.
5. (R)-Pantoate + beta-Alanine => Pantothenate. ATP + (R)-Pantoate + beta-Alanine <=> AMP + Diphosphate + Pantothenate (R02473, EC 6.3.2.1). Catalysed by pantoate--beta-alanine ligase: FTW19_05910.

Further reactions
  (1R,6R)-6-Hydroxy-2-succinylcyclohexa-2,4-diene-1-carboxylate => 2-Succinylbenzoate. 2-Succinylbenzoate + H2O <=> (1R,6R)-6-Hydroxy-2-succinylcyclohexa-2,4-diene-1-carboxylate (R04031, EC 4.2.1.113). Catalysed by o-succinylbenzoate synthase: menC (FTW19_18475).
  Demethylmenaquinol => Menaquinol. Demethylmenaquinol + S-Adenosyl-L-methionine <=> Menaquinol + S-Adenosyl-L-homocysteine (R09736, EC 2.1.1.163). Catalysed by demethylmenaquinone methyltransferase / 2-methoxy-6-polyprenyl-1,4-benzoquinol methylase: ubiE (FTW19_06350).
  4-Hydroxybenzoate + all-trans-Polyprenyl diphosphate => 4-Hydroxy-3-polyprenylbenzoate. all-trans-Polyprenyl diphosphate + 4-Hydroxybenzoate <=> 4-Hydroxy-3-polyprenylbenzoate + Diphosphate (R05000, EC 2.5.1.39). Catalysed by 4-hydroxybenzoate polyprenyltransferase: FTW19_19655.
  4-Hydroxy-3-polyprenylbenzoate => 2-Polyprenylphenol. 2-Polyprenylphenol + CO2 <=> 4-Hydroxy-3-polyprenylbenzoate (R04985, EC 4.1.1.98). Catalysed by 4-hydroxy-3-polyprenylbenzoate decarboxylase: FTW19_16865; flavin prenyltransferase: FTW19_16855.
  2-Methoxy-6-all-trans-polyprenyl-1,4-benzoquinol => 5-Methoxy-2-methyl-3-(all-trans-polyprenyl)benzene-1,4-diol. S-Adenosyl-L-methionine + 2-Methoxy-6-all-trans-polyprenyl-1,4-benzoquinol <=> S-Adenosyl-L-homocysteine + 5-Methoxy-2-methyl-3-(all-trans-polyprenyl)benzene-1,4-diol (R09737, EC 2.1.1.201). Catalysed by demethylmenaquinone methyltransferase / 2-methoxy-6-polyprenyl-1,4-benzoquinol methylase: ubiE.
  Cob(II)yrinate a,c diamide => Adenosyl cobyrinate a,c diamide. 2 ATP + 2 Cob(II)yrinate a,c diamide + [Reduced NADPH---hemoprotein reductase] <=> 2 Triphosphate + 2 Adenosyl cobyrinate a,c diamide + [Oxidized NADPH---hemoprotein reductase] (R12184, EC 2.5.1.17). Catalysed by cob(I)alamin adenosyltransferase: cobO (FTW19_02835).
  D-Fructose 6-phosphate => D-Mannose 6-phosphate. D-Mannose 6-phosphate <=> D-Fructose 6-phosphate (R00772, EC 5.3.1.8). Catalysed by mannose-6-phosphate isomerase: FTW19_24060.
  GDP-mannose <=> GDP-L-galactose (R00889, EC 5.1.3.18). Catalysed by GDP-D-mannose 3', 5'-epimerase: FTW19_24155.
  6-(Hydroxymethyl)-7,8-dihydropterin => Dihydropteroate. 6-(Hydroxymethyl)-7,8-dihydropterin + 4-Aminobenzoate <=> Dihydropteroate + H2O (R03066, EC 2.5.1.15). Catalysed by dihydropteroate synthase: folP (FTW19_04780).
  6-Hydroxymethyl-7,8-dihydropterin diphosphate => Dihydropteroate. 6-Hydroxymethyl-7,8-dihydropterin diphosphate + 4-Aminobenzoate <=> Diphosphate + Dihydropteroate (R03067, EC 2.5.1.15). Catalysed by dihydropteroate synthase: folP.
  Dihydropteroate => Dihydrofolate. ATP + Dihydropteroate + L-Glutamate <=> ADP + Orthophosphate + Dihydrofolate (R02237, EC 6.3.2.12, 6.3.2.17). Catalysed by dihydrofolate synthase / folylpolyglutamate synthase: FTW19_25565.
  Thiamin monophosphate => Thiamine. Thiamin monophosphate + H2O <=> Thiamine + Orthophosphate (R02135, EC 3.1.3.1). Catalysed by alkaline phosphatase: FTW19_08710.
  GTP => (8S)-3',8-Cyclo-7,8-dihydroguanosine 5'-triphosphate. GTP + S-Adenosyl-L-methionine + Reduced acceptor <=> (8S)-3',8-Cyclo-7,8-dihydroguanosine 5'-triphosphate + 5'-Deoxyadenosine + L-Methionine + Acceptor (R09394, EC 4.1.99.22). Catalysed by GTP 3',8-cyclase: moaA (FTW19_03620).
  (8S)-3',8-Cyclo-7,8-dihydroguanosine 5'-triphosphate => Precursor Z. (8S)-3',8-Cyclo-7,8-dihydroguanosine 5'-triphosphate + H2O <=> Precursor Z + Diphosphate (R11372, EC 4.6.1.17). Catalysed by cyclic pyranopterin monophosphate synthase: moaC (FTW19_06145).
  Adenylated molybdopterin => Molybdoenzyme molybdenum cofactor. Adenylated molybdopterin + Molybdate <=> Molybdoenzyme molybdenum cofactor + AMP + H2O (R09735, EC 2.10.1.1). Catalysed by molybdopterin molybdotransferase: FTW19_06140.
  12,18-Didecarboxysiroheme <=> Fe-coproporphyrin III (R12001). Catalysed by Fe-coproporphyrin III synthase: FTW19_13920.
  D-Ribose 5-phosphate + D-Glyceraldehyde 3-phosphate + L-Glutamine => Pyridoxal phosphate. D-Ribose 5-phosphate + D-Glyceraldehyde 3-phosphate + L-Glutamine <=> Pyridoxal phosphate + L-Glutamate + 3 H2O + Orthophosphate (R10089, EC 4.3.3.6). Catalysed by pyridoxal 5'-phosphate synthase pdxS subunit: pdxS (FTW19_15215); pyridoxal 5'-phosphate synthase pdxT subunit: pdxT (FTW19_15220).
  7,8-Dihydroneopterin 3'-triphosphate => 7,8-Dihydroneopterin. 7,8-Dihydroneopterin 3'-triphosphate + 3 H2O <=> 7,8-Dihydroneopterin + 3 Orthophosphate (R04620, EC 3.1.3.1). Catalysed by alkaline phosphatase: FTW19_08710; alkaline phosphatase D: FTW19_14230.
  Chorismate => 4-Amino-4-deoxychorismate. Chorismate + L-Glutamine <=> 4-Amino-4-deoxychorismate + L-Glutamate (R01716, EC 2.6.1.85). Catalysed by para-aminobenzoate synthetase component II: FTW19_20360; para-aminobenzoate synthetase / 4-amino-4-deoxychorismate lyase: pabB (FTW19_15715).
  4-Amino-4-deoxychorismate => 4-Aminobenzoate. 4-Amino-4-deoxychorismate <=> 4-Aminobenzoate + Pyruvate (R05553, EC 4.1.3.38). Catalysed by para-aminobenzoate synthetase / 4-amino-4-deoxychorismate lyase: pabB.
  Phylloquinone => Phylloquinol. Phylloquinone + NADH + H+ <=> Phylloquinol + NAD+ (R03816, EC 1.6.5.2). Catalysed by NAD(P)H dehydrogenase (quinone): FTW19_17400, FTW19_20905; NAD(P)H dehydrogenase (quinone): FTW19_12735.
  Heme => Heme O. Heme + H2O + trans,trans-Farnesyl diphosphate <=> Heme O + Diphosphate (R07411, EC 2.5.1.141). Catalysed by heme o synthase: cyoE (FTW19_19705).
  Heme O => Heme A. Heme O + H2O + 2 Acceptor <=> Heme A + 2 Reduced acceptor (R07412, EC 1.17.99.9). Catalysed by heme a synthase: FTW19_15410.
  GTP => 7,8-Dihydroneopterin 3'-triphosphate. GTP + H2O <=> 7,8-Dihydroneopterin 3'-triphosphate + Formate (R00424, EC 3.5.4.16). Catalysed by GTP cyclohydrolase IA: folE (FTW19_17860).
  7,8-Dihydroneopterin 3'-triphosphate => 6-Pyruvoyltetrahydropterin. 7,8-Dihydroneopterin 3'-triphosphate <=> 6-Pyruvoyltetrahydropterin + Triphosphate (R04286, EC 4.2.3.12). Catalysed by 6-pyruvoyltetrahydropterin/6-carboxytetrahydropterin synthase: queD (FTW19_06115), FTW19_17865, FTW19_17870.
  4-Methyl-5-(2-phosphooxyethyl)thiazole + 4-Amino-5-hydroxymethyl-2-methylpyrimidine diphosphate => Thiamin monophosphate. 4-Amino-5-hydroxymethyl-2-methylpyrimidine diphosphate + 4-Methyl-5-(2-phosphooxyethyl)thiazole <=> Diphosphate + Thiamin monophosphate (R03223, EC 2.5.1.3). Catalysed by thiamine-phosphate pyrophosphorylase: thiE.
  Menaquinone => Menaquinol. Menaquinone + H+ + NADH <=> Menaquinol + NAD+ (R02964, EC 1.6.5.2). Catalysed by NAD(P)H dehydrogenase (quinone): FTW19_17400, FTW19_20905; NAD(P)H dehydrogenase (quinone): FTW19_12735.
  NAD+ => NADP+. ATP + NAD+ <=> ADP + NADP+ (R00104, EC 2.7.1.23). Catalysed by NAD+ kinase: FTW19_17920.
  6-Hydroxymethyl-7,8-dihydropterin diphosphate => N-[(7,8-Dihydropterin-6-yl)methyl]-4-(beta-D-ribofuranosyl)aniline 5'-phosphate. 6-Hydroxymethyl-7,8-dihydropterin diphosphate + 4-(beta-D-Ribofuranosyl)aniline 5'-phosphate <=> N-[(7,8-Dihydropterin-6-yl)methyl]-4-(beta-D-ribofuranosyl)aniline 5'-phosphate + Diphosphate (R10339, EC 2.5.1.105). Catalysed by 7,8-dihydropterin-6-yl-methyl-4-(beta-D-ribofuranosyl)aminobenzene 5'-phosphate synthase: FTW19_21355.
  Tetrahydrofolate <=> THF-L-glutamate. ATP + Tetrahydrofolate + L-Glutamate <=> ADP + Orthophosphate + THF-L-glutamate (R00942, EC 6.3.2.17). Catalysed by dihydrofolate synthase / folylpolyglutamate synthase: FTW19_25565.
  4-Amino-5-hydroxymethyl-2-methylpyrimidine => 4-Amino-2-methyl-5-(phosphooxymethyl)pyrimidine. ATP + 4-Amino-5-hydroxymethyl-2-methylpyrimidine <=> ADP + 4-Amino-2-methyl-5-(phosphooxymethyl)pyrimidine (R03471, EC 2.7.1.49). Catalysed by hydroxymethylpyrimidine/phosphomethylpyrimidine kinase: thiD.
  Enzyme N6-(dihydrolipoyl)lysine <=> Enzyme N6-(lipoyl)lysine. Enzyme N6-(dihydrolipoyl)lysine + NAD+ <=> Enzyme N6-(lipoyl)lysine + NADH + H+ (R07618, EC 1.8.1.4). Catalysed by dihydrolipoyl dehydrogenase: lpdA (FTW19_03295).
  L-Methionine => S-Adenosyl-L-methionine. Orthophosphate + Diphosphate + S-Adenosyl-L-methionine <=> ATP + L-Methionine + H2O (R00177, EC 2.5.1.6). Catalysed by S-adenosylmethionine synthetase: FTW19_24660.
  Nicotinamide => Nicotinate. Nicotinamide + H2O <=> Nicotinate + Ammonia (R01268, EC 3.5.1.19). Catalysed by nicotinamidase/pyrazinamidase: pncA (FTW19_07310).
  Nicotinate => Nicotinate D-ribonucleotide. Nicotinate D-ribonucleotide + Diphosphate + ADP + Orthophosphate <=> Nicotinate + 5-Phospho-alpha-D-ribose 1-diphosphate + ATP + H2O + H+ (R01724, EC 6.3.4.21). Catalysed by nicotinate phosphoribosyltransferase: pncB (FTW19_25485).
  Cob(I)alamin => Cobamide coenzyme. ATP + Cob(I)alamin <=> Triphosphate + Cobamide coenzyme (R01492, EC 2.5.1.17). Catalysed by cob(I)alamin adenosyltransferase: cobO.
  Biopterin => Tetrahydrobiopterin. Tetrahydrobiopterin + 2 NADP+ <=> Biopterin + 2 NADPH + 2 H+ (R01812, EC 1.5.1.33). Catalysed by pteridine reductase: FTW19_18030.
  3-(4-Hydroxyphenyl)pyruvate => Homogentisate. 3-(4-Hydroxyphenyl)pyruvate + Oxygen <=> Homogentisate + CO2 (R02521, EC 1.13.11.27). Catalysed by 4-hydroxyphenylpyruvate dioxygenase: hppD (FTW19_05630).
  L-Cysteine => [Enzyme]-S-sulfanylcysteine. [Enzyme]-cysteine + L-Cysteine <=> [Enzyme]-S-sulfanylcysteine + L-Alanine (R07460, EC 2.8.1.7). Catalysed by cysteine desulfurase: FTW19_00040, FTW19_06650.
  Biopterin => 7,8-Dihydrobiopterin. 7,8-Dihydrobiopterin + NADP+ <=> Biopterin + NADPH + H+ (R12644, EC 1.5.1.33). Catalysed by pteridine reductase: FTW19_18030.
  7,8-Dihydrobiopterin => Tetrahydrobiopterin. Tetrahydrobiopterin + NADP+ <=> 7,8-Dihydrobiopterin + NADPH + H+ (R11765, EC 1.5.1.33). Catalysed by pteridine reductase: FTW19_18030.
  THF-polyglutamate <=> THF-polyglutamate. ATP + THF-polyglutamate(n) + L-Glutamate <=> ADP + Orthophosphate + THF-polyglutamate(n+1) (R04241, EC 6.3.2.17). Catalysed by dihydrofolate synthase / folylpolyglutamate synthase: FTW19_25565.

Other genes on the map
  folK (FTW19_02590): 2-amino-4-hydroxy-6-hydroxymethyldihydropteridine diphosphokinase [K00950; EC 2.7.6.3]

Modules complete in this genome
  Adenine ribonucleotide biosynthesis, IMP => ADP,ATP (M00049)
  Pyrimidine ribonucleotide biosynthesis, UMP => UDP/UTP,CDP/CTP (M00052)
  NAD biosynthesis, aspartate => quinolinate => NAD (M00115)
  Coenzyme A biosynthesis, pantothenate => CoA (M00120)
  Lipoic acid biosynthesis, plants and bacteria, octanoyl-ACP => dihydrolipoyl-E2/H (M00881)
  Heme biosynthesis, bacteria, glutamyl-tRNA => coproporphyrin III => heme (M00926)
  Pyridoxal phosphate biosynthesis, R5P + glyceraldehyde-3P + glutamine => pyridoxal-P (M00916)
